One subsystem of Gut microbiome atlas model msp_1820, a genome-scale metabolic model of Clostridium sp. CL-2 (metagenomic species pangenome msp_1820): 10 reactions.
The model file names no subsystems; reactions are grouped by the subsystem or pathway that their identifiers have in BiGG, VMH, KEGG or MetaCyc, so a group may be only a fragment of its pathway.

1. 1-Deoxy-D-xylulose-5-phosphate pyruvate-lyase (carboxylating), EC 2.2.1.7
   Pyruvate + H+ + Glyceraldehyde3-phosphate => CO2 + 1-deoxy-D-xylulose5-phosphate  (cytosol)

2. L-cysteine:[ThiI] sulfurtransferase, EC 2.8.1.7
   L-Cysteine + C15811 <=> L-Alanine + C15812  (cytosol)

3. Thiamin diphosphate phosphohydrolase, EC 3.6.1.15
   H2O + TPP => Phosphate + H+ + Thiamine phosphate  (cytosol)

4. thiamin phosphatase, extracellular, EC 3.1.3.-, 3.1.3.2
   H2O + Thiamine phosphate => Phosphate + H+ + Thiamin  (cytosol)

5. ATP:thiamin pyrophosphotransferase, EC 2.7.6.2
   ATP + Thiamin => AMP + TPP  (cytosol)

6. Thiamin hydrolase, EC 3.5.99.2
   H2O + Thiamin => H+ + Toxopyrimidine + 4-Methyl-5--2-hydroxyethyl-thiazole  (cytosol)

7. ATP:4-amino-5-hydroxymethyl-2-methylpyrimidine 5-phosphotransferase, EC 2.7.1.49
   ATP + Toxopyrimidine => ADP + 4-Amino-5-phosphomethyl-2-methylpyrimidine  (cytosol)

8. ATP:4-amino-2-methyl-5-phosphomethylpyrimidine phosphotransferase, EC 2.7.4.7
   ATP + 4-Amino-5-phosphomethyl-2-methylpyrimidine <=> ADP + 4-Amino-2-methyl-5-diphosphomethylpyrimidine  (cytosol)

9. 2-Methyl-4-amino-5-hydroxymethylpyrimidine-diphosphate:4-methyl-5-, EC 2.5.1.3
   H+ + 4-Methyl-5--2-phosphoethyl-thiazole + 4-Amino-2-methyl-5-diphosphomethylpyrimidine <=> PPi + Thiamine phosphate  (cytosol)

10. ATP:4-methyl-5-(2-hydroxyethyl)-thiazole 2-phosphotransferase, EC 2.7.1.50
   ATP + 4-Methyl-5--2-hydroxyethyl-thiazole => ADP + 4-Methyl-5--2-phosphoethyl-thiazole  (cytosol)

Subsystem: Thiamine metabolism